Reactions with no subsystem in an organism or community that the file does not name
Subsystem of SRR9206510.asm1 (Gibbons-Lab/2021_microbiome_course_data), a genome-scale metabolic model of an organism or community that the file does not name. It holds 46 reactions and 34 genes.

1. Aryl alcohol dehydrogenase
   Nicotinamide adenine dinucleotide - reduced + Phenylacetaldehyde <=> Nicotinamide adenine dinucleotide + Phenylethyl alcohol  (cytosol)
   Genes: k141_62_102

2. Phosphoadenylyl selenate reductase  thioredoxin
   3'-Phosphoadenylylselenate + Reduced thioredoxin => 2 H+ + Adenosine 3',5'-bisphosphate + Selenite + Oxidized thioredoxin  (cytosol)
   Genes: k141_148_20 or k141_82_45

3. Phosphomethylpyrimidine synthase
   5-amino-1-(5-phospho-D-ribosyl)imidazole + S-Adenosyl-L-methionine => 4-Amino-2-methyl-5-phosphomethylpyrimidine + Carbon monoxide + 5'-Deoxyadenosine + Formate + H+ + L-Methionine  (cytosol)
   Genes: k141_178_11

4. 4-amino-5-hydroxymethyl-2-methylpyrimidine 5-phosphotransferase (ATP)
   4-Amino-2-methyl-5-phosphomethylpyrimidine + ATP => 2-Methyl-4-amino-5-hydroxymethylpyrimidine diphosphate + ADP + H+  (cytosol)

5. Biomass reaction
   0.000223 10-Formyltetrahydrofolate + 0.513689 L-Alanine + 0.000223 S-Adenosyl-L-methionine + 0.295792 L-Arginine + 0.241055 L-Asparagine + 0.241055 L-Aspartate + 54.1248 ATP + 0.005205 Calcium + 0.005205 Chloride + 0.000576 Coenzyme A + 0.0001 Co2+ + 0.133508 CTP + 0.000709 Copper + 0.09158 L-Cysteine + 0.026166 DATP + 0.027017 DCTP + 0.027017 DGTP + 0.026166 DTTP + 0.000223 Flavin adenine dinucleotide oxidized + 0.006715 Fe2+ + 0.007808 Iron (Fe3+) + 0.26316 L-Glutamine + 0.26316 L-Glutamate + 0.612638 Glycine + 0.215096 GTP + 48.6015 H2O + 0.094738 L-Histidine + 0.290529 L-Isoleucine + 0.195193 Potassium + 0.450531 L-Leucine + 0.343161 L-Lysine + 0.153686 L-Methionine + 0.008675 Magnesium + 0.000223 5,10-Methylenetetrahydrofolate + 0.000691 Manganese + 0.0001 Menaquinol 8 + 0.001831 Nicotinamide adenine dinucleotide + 0.000447 Nicotinamide adenine dinucleotide phosphate + 0.185265 L-Phenylalanine + 0.221055 L-Proline + 0.000223 Pyridoxal 5'-phosphate + 0.000223 Riboflavin C17H20N4O6 + 0.215792 L-Serine + 0.004338 Sulfate + 0.000223 5,6,7,8-Tetrahydrofolate + 0.000223 Thiamine diphosphate + 0.253687 L-Threonine + 0.056843 L-Tryptophan + 0.137896 L-Tyrosine + 0.1 Undecaprenyl-diphospho-N-acetylmuramoyl-(N-acetylglucosamine)-L-ala-D-glu-meso-2,6-diaminopimeloyl-D-ala-D-ala + 0.144104 UTP + 0.423162 L-Valine + 0.000341 Zinc => 53.95 ADP + 53.95 H+ + 53.9457 Phosphate + 0.773903 Diphosphate  (cytosol)

6. Alcohol dehydrogenase  forward rxn  ethanol   acetaldehyde
   Ethanol + Pyrroloquinoline-quinone => Acetaldehyde + Reduced pyrroloquinoline-quinone  (periplasm)

7. Anthranilate synthase (NH3)
   Chorismate + Ammonia => Anthranilate + H2O + Pyruvate  (cytosol)
   Genes: k141_25_98 and k141_25_99

8. Pyruvate acetaldehydetransferase (decarboxylating)
   2 H+ + Pyruvate + Thiamine diphosphate => 2-(alpha-Hydroxyethyl)thiamine diphosphate + CO2  (cytosol)
   Genes: k141_72_289 and k141_96_12

9. 2-aceto-2-hydroxybutanoate synthase
   2-(alpha-Hydroxyethyl)thiamine diphosphate + 2-Oxobutanoate => (S)-2-Aceto-2-hydroxybutanoate + H+ + Thiamine diphosphate  (cytosol)
   Genes: k141_72_289 and k141_96_12

10. PDC
   2-(alpha-Hydroxyethyl)thiamine diphosphate <=> Acetaldehyde + Thiamine diphosphate  (cytosol)

11. Acetolactate synthase
   2-(alpha-Hydroxyethyl)thiamine diphosphate + Pyruvate => (S)-2-Acetolactate + H+ + Thiamine diphosphate  (cytosol)
   Genes: k141_72_289 and k141_96_12

12. L-alanine dehydrogenase
   2 H+ + Nicotinamide adenine dinucleotide - reduced + Ammonia + Pyruvate => L-Alanine + H2O + Nicotinamide adenine dinucleotide  (cytosol)
   Genes: k141_72_13

13. L-aspartate oxidase (deaminating; oxaloacetate)
   L-Aspartate + H2O + O2 => Hydrogen peroxide + H+ + Ammonia + Oxaloacetate  (cytosol)
   Genes: k141_63_7

14. Catalase  periplasm
   2 Hydrogen peroxide => 2 H2O + O2  (periplasm)
   Genes: k141_117_95

15. CTP synthase (NH3)
   ATP + Ammonia + UTP => ADP + CTP + H+ + Phosphate  (cytosol)
   Genes: k141_168_1

16. FGFT
   N2-Formyl-N1-(5-phospho-D-ribosyl)glycinamide + 2 H+ + 5,6,7,8-Tetrahydrofolate => N1-(5-Phospho-D-ribosyl)glycinamide + H2O + 5,10-Methenyltetrahydrofolate  (cytosol)
   Genes: k141_182_69 or k141_29_62

17. Flavodoxin reductase (NADPH), EC 1.19.1.1
   Flavodoxin (oxidized) - obsolete + H+ + Nicotinamide adenine dinucleotide phosphate - reduced => Flavodoxin (reduced) - obsolete + Nicotinamide adenine dinucleotide phosphate  (cytosol)
   Genes: k141_107_29 or k141_25_83
   KEGG R11485; MetaNetX MNXR99598

18. Aldose 1 epimerase
   D-Galactose <=> Alpha D galactose  (cytosol)
   Genes: k141_134_28

19. Galactokinase
   Alpha D galactose + ATP => ADP + Alpha-D-Galactose 1-phosphate + H+  (cytosol)
   Genes: k141_134_26

20. Glutamine synthetase
   ATP + L-Glutamate + Ammonia => ADP + L-Glutamine + Phosphate  (cytosol)
   Genes: k141_25_111 or k141_93_134

21. Glutamyl tRNA synthetase
   ATP + L-Glutamate + TRNA (Glu) => AMP + L-Glutamyl-tRNA(Glu) + Diphosphate  (cytosol)
   Genes: k141_129_8

22. Histidinol dehydrogenase
   L-Histidinol + Nicotinamide adenine dinucleotide => 2 H+ + L-Histidinal + Nicotinamide adenine dinucleotide - reduced  (cytosol)
   Genes: k141_26_5

23. Histidinal dehydrogenase
   H2O + L-Histidinal + Nicotinamide adenine dinucleotide => H+ + L-Histidine + Nicotinamide adenine dinucleotide - reduced  (cytosol)
   Genes: k141_26_5

24. Hydroxymethylbilane synthase
   H2O + 4 Porphobilinogen => 4 H+ + Hydroxymethylbilane + 4 Ammonia  (cytosol)

25. 2C-methyl-D-erythritol 2,4 cyclodiphosphate dehydratase (FRDX)
   2-C-methyl-D-erythritol 2,4-cyclodiphosphate + 2 Reduced ferredoxin + H+ => 2 Oxidized ferredoxin + 1-hydroxy-2-methyl-2-(E)-butenyl 4-diphosphate + H2O  (cytosol)
   Genes: k141_194_54

26. NADH peroxidase, EC 1.11.1.1
   Hydrogen peroxide + H+ + Nicotinamide adenine dinucleotide - reduced => 2 H2O + Nicotinamide adenine dinucleotide  (cytosol)
   Genes: k141_194_27 or (k141_163_80 and k141_163_81)
   Rhea 18509, 18510; KEGG R00090; MetaNetX MNXR101879

27. NADH oxidase, EC 1.6.3.1, 1.6.3.3
   H+ + Nicotinamide adenine dinucleotide - reduced + O2 => Hydrogen peroxide + Nicotinamide adenine dinucleotide  (cytosol)
   Genes: k141_194_27
   Rhea 11264, 11265; KEGG R07171; MetaNetX MNXR102010

28. Naphthoate synthase a
   H+ + O-Succinylbenzoyl-CoA => 1,4-Dihydroxy-2-naphthoyl-CoA + H2O  (cytosol)
   Genes: k141_6_40

29. Naphthoate synthase b
   1,4-Dihydroxy-2-naphthoyl-CoA + H2O => Coenzyme A + 1,4-Dihydroxy-2-naphthoate + H+  (cytosol)

30. Pyrodoxine-5-phosphate synthase a
   Nicotinamide adenine dinucleotide + O-Phospho-4-hydroxy-L-threonine => 2-Amino-3-oxo-4-phosphonooxybutyrate + H+ + Nicotinamide adenine dinucleotide - reduced  (cytosol)
   Genes: k141_155_1

31. Pyrodoxine-5-phosphate synthase b
   2-Amino-3-oxo-4-phosphonooxybutyrate + H+ => 3-Amino-2-oxopropyl phosphate + CO2  (cytosol)

32. Pyrodoxine-5-phosphate synthase c
   3-Amino-2-oxopropyl phosphate + 1-deoxy-D-xylulose 5-phosphate <=> 2 H2O + H+ + Pyridoxine 5'-phosphate + Phosphate  (cytosol)
   Genes: k141_42_41

33. Prenyl transferase
   Farnesyl diphosphate + 4 Isopentenyl diphosphate => All-trans-Heptaprenyl diphosphate + 4 Diphosphate  (cytosol)
   Genes: k141_36_11

34. Tryptophan synthase
   C'-(3-Indolyl)-glycerol 3-phosphate => Glyceraldehyde 3-phosphate + Indole  (cytosol)
   Genes: k141_25_100 and k141_25_94

35. Tryptophan synthase
   Indole + L-Serine <=> H2O + L-Tryptophan  (cytosol)
   Genes: k141_25_100 and k141_25_94

36. Aromatic amino acid aminotransferase phenylalanine
   Indolepyruvate + L-Phenylalanine <=> Phenylpyruvate + L-Tryptophan  (cytosol)
   Genes: k141_180_31

37. Aromatic amino acid aminotransferase phenylalanine
   4-Methyl-2-oxopentanoate + L-Phenylalanine <=> L-Leucine + Phenylpyruvate  (cytosol)
   Genes: k141_180_31

38. Aromatic amino acid aminotransferase tryptophan
   4-Methyl-2-oxopentanoate + L-Tryptophan <=> Indolepyruvate + L-Leucine  (cytosol)
   Genes: k141_180_31

39. Aromatic amino acid aminotransferase tryptophan
   (S)-3-Methyl-2-oxopentanoate + L-Tryptophan <=> L-Isoleucine + Indolepyruvate  (cytosol)
   Genes: k141_180_31

40. Aromatic amino acid aminotransferase phenylalanine
   (S)-3-Methyl-2-oxopentanoate + L-Phenylalanine <=> L-Isoleucine + Phenylpyruvate  (cytosol)
   Genes: k141_180_31

41. Aromatic amino acid aminotransferase tyrosine
   (S)-3-Methyl-2-oxopentanoate + L-Tyrosine <=> 3-(4-Hydroxyphenyl)pyruvate + L-Isoleucine  (cytosol)
   Genes: k141_180_31

42. Aromatic amino acid aminotransferase tyrosine
   4-Methyl-2-oxopentanoate + L-Tyrosine <=> 3-(4-Hydroxyphenyl)pyruvate + L-Leucine  (cytosol)
   Genes: k141_180_31

43. Aromatic amino acid aminotransferase tyrosine
   Phenylpyruvate + L-Tyrosine <=> 3-(4-Hydroxyphenyl)pyruvate + L-Phenylalanine  (cytosol)
   Genes: k141_180_31

44. Aromatic amino acid aminotransferase tyrosine
   Indolepyruvate + L-Tyrosine <=> 3-(4-Hydroxyphenyl)pyruvate + L-Tryptophan  (cytosol)
   Genes: k141_180_31

45. Glycine oxidoreductase (NADH)
   Glyoxylate + 2 H+ + Nicotinamide adenine dinucleotide - reduced + Ammonia => Glycine + H2O + Nicotinamide adenine dinucleotide  (cytosol)
   Genes: k141_72_13

46. Glycine oxidase
   Glycine + H2O + O2 => Glyoxylate + Hydrogen peroxide + H+ + Ammonia  (cytosol)
   Genes: k141_178_10

Genes: k141_62_102, k141_72_289, k141_96_12, k141_148_20, k141_82_45, k141_178_11, k141_72_13, k141_25_98, k141_25_99, k141_63_7, k141_117_95, k141_168_1, k141_182_69, k141_29_62, k141_107_29, k141_25_83, k141_134_26, k141_134_28, k141_25_111, k141_93_134, k141_129_8, k141_178_10, k141_26_5, k141_194_54, k141_194_27, k141_163_80, k141_163_81, k141_6_40, k141_155_1, k141_42_41, k141_36_11, k141_25_100, k141_25_94, k141_180_31